AGORA2 Haemophilus influenzae F3047: Alanine and aspartate metabolism
Organism: Haemophilus influenzae F3047
7 reactions and 7 genes.
Reactions are grouped by the subsystem they have in other AGORA2 strains.

- L-alanine <=> D-alanine in the cytoplasm. Alanine Racemase (EC 5.1.1.1), encoded by 935897.3.1731.peg.
- 2 D-alanine + ATP => ADP + D-Alanyl-D-alanine + H+ + phosphate in the cytoplasm. D-alanine--D-alanine ligase (EC 6.3.2.4), no gene assigned.
- L-aspartate + ATP + L-citrulline => AMP + N(omega)-(L-Arginino)succinate + H+ + Diphosphate in the cytoplasm. Argininosuccinate Synthase (EC 6.3.4.5), encoded by 935897.3.1187_23.peg.
- N(omega)-(L-Arginino)succinate <=> L-arginine + Fumarate in the cytoplasm. Argininosuccinate Lyase (EC 4.3.2.1), encoded by 935897.3.333_26.peg or 935897.3.537_25.peg.
- L-aspartate + ATP + Ammonium => AMP + L-asparagine + H+ + Diphosphate in the cytoplasm. asparagine synthetase (EC 6.3.1.1), encoded by 935897.3.640.peg.
- L-aspartate => Fumarate + Ammonium in the cytoplasm. L-aspartase (EC 4.3.1.1), encoded by HICON_RS03330.
- 2-Oxoglutarate + L-aspartate <=> L-glutamate + Oxaloacetate in the cytoplasm. Aspartate Transaminase (EC 2.6.1.1), encoded by 935897.3.1775.peg.